One subsystem of Path2Models BMID000000142697, a genome-scale metabolic model of Xanthomonas oryzae pv. oryzicola BLS256: 2 reactions and 1 gene.
The model assigns no subsystems; reactions are grouped by the KEGG pathway of their KEGG reaction, so a group may be only a fragment of its pathway. Arrows are two-way because the pipeline did not curate directions.

1. 4-fluoromuconolactone lactonohydrolase, EC 3.1.1.45
   H2O + 4-Fluoromuconolactone <-> 2 H(+) + maleylacetate + fluoride  (intracellular)
   Genes: XOC_2978
   KEGG R08121

2. 5-fluoromuconolactone lactonohydrolase, EC 3.1.1.45
   H2O + 5-Fluoromuconolactone <-> 2 H(+) + maleylacetate + fluoride  (intracellular)
   Genes: XOC_2978
   KEGG R08120

Subsystem: Fluorobenzoate degradation